One subsystem of Escherichia coli str. K-12 substr. MG1655 (brsynth/rpExtractSink), a genome-scale metabolic model of Escherichia coli K-12: 22 reactions and 28 genes.
The model file names no subsystems; reactions are grouped by the subsystem or pathway that their identifiers have in BiGG, VMH, KEGG or MetaCyc, so a group may be only a fragment of its pathway.

1. R288ABFC2, EC 1.4.1.13, 1.4.7.1, 3.5.1.2, 3.5.1.38, 4.3.3.6, 6.3.4.2, 6.3.5.2, 6.3.5.4, 6.3.5.5
   H2O + L-glutamine -> NH4(+) + L-glutamate  (periplasmic space)
   Genes: ASPG2_ECOLI

2. R396FA75E, EC 3.5.1.1, 3.5.1.38, 3.5.5.4
   L-asparagine + H2O -> NH4(+) + L-aspartate  (periplasmic space)
   Genes: ASPG2_ECOLI

3. R98D4EF19, EC 2.6.1.2
   2-oxoglutarate + L-alanine <-> pyruvate + L-glutamate  (cytoplasm)

4. R2A514FF5, EC 6.3.1.2
   NH4(+) + ATP + L-glutamate -> H(+) + L-glutamine + ADP + phosphate  (cytoplasm)
   Genes: GLN1B_ECOLI or PUUA_ECOLI

5. R1D91677F, EC 1.4.1.13, 1.4.7.1, 3.5.1.2, 3.5.1.38, 4.3.3.6, 6.3.4.2, 6.3.5.2, 6.3.5.4, 6.3.5.5
   H2O + L-glutamine -> NH4(+) + L-glutamate  (cytoplasm)
   Genes: GLSA1_ECOLI or GLSA2_ECOLI or PABB_ECOLI

6. R18775C3C, EC 6.3.1.1, 6.3.5.4
   NH4(+) + ATP + L-aspartate -> H(+) + diphosphate + AMP + L-asparagine  (cytoplasm)
   Genes: ASNA_ECOLI

7. R3DEA5779, EC 3.5.1.1, 3.5.1.38, 3.5.5.4
   L-asparagine + H2O -> NH4(+) + L-aspartate  (cytoplasm)
   Genes: ASPG1_ECOLI or IAAA_ECOLI

8. RA9996BE5, EC 1.4.1.13, 1.4.1.3, 1.4.1.4
   H(+) + NH4(+) + 2-oxoglutarate + NADPH <-> H2O + NADP(+) + L-glutamate  (cytoplasm)
   Genes: DHE4_ECOLI

9. R6EF38510, EC 1.2.1.16, 1.2.1.79
   succinate semialdehyde + H2O + NADP(+) -> 2 H(+) + succinate + NADPH  (cytoplasm)
   Genes: GABD_ECOLI

10. R57BBA729, EC 2.6.1.1
   2-oxoglutarate + L-aspartate <-> oxaloacetate + L-glutamate  (cytoplasm)
   Genes: AAT_ECOLI

11. RAC97DA3F, EC 4.1.1.15
   H(+) + L-glutamate -> CO2 + 4-aminobutanoate  (cytoplasm)
   Genes: DCEA_ECOLI or DCEB_ECOLI

12. R835EDBFE, EC 2.6.1.19
   4-aminobutanoate + 2-oxoglutarate -> succinate semialdehyde + L-glutamate  (cytoplasm)
   Genes: GABT_ECOLI or PUUE_ECOLI

13. RCD50B273, EC 1.2.1.16, 1.2.1.24
   succinate semialdehyde + H2O + NAD(+) -> 2 H(+) + NADH + succinate  (cytoplasm)

14. R75E08CB8, EC 6.3.4.4
   IMP + L-aspartate + GTP -> 2 H(+) + GDP + N(6)-(1,2-dicarboxylatoethyl)-AMP(4-) + phosphate  (cytoplasm)
   Genes: PURA_ECOLI

15. R896353BD, EC 4.3.2.2
   AMP + fumarate <-> N(6)-(1,2-dicarboxylatoethyl)-AMP(4-)  (cytoplasm)
   Genes: PUR8_ECOLI

16. R8B72B85E, EC 2.1.3.2
   carbamoyl phosphate + L-aspartate -> H(+) + N-carbamoyl-L-aspartate(2-) + phosphate  (cytoplasm)
   Genes: PYRB_ECOLI and PYRI_ECOLI

17. R8C012C2B, EC 6.3.5.4
   H2O + ATP + L-glutamine + L-aspartate -> H(+) + diphosphate + AMP + L-asparagine + L-glutamate  (cytoplasm)
   Genes: ASNB_ECOLI

18. R90B66DB3, EC 4.3.1.1
   L-aspartate -> NH4(+) + fumarate  (cytoplasm)
   Genes: ASPA_ECOLI

19. R7386BAB0, EC 6.3.5.5
   H2O + 2 ATP + L-glutamine + hydrogencarbonate -> 2 H(+) + carbamoyl phosphate + 2 ADP + L-glutamate + phosphate  (cytoplasm)
   Genes: CARA_ECOLI and CARB_ECOLI

20. R83ED5B3, EC 1.4.1.13
   H(+) + 2-oxoglutarate + L-glutamine + NADPH -> NADP(+) + 2 L-glutamate  (cytoplasm)
   Genes: GLTB_ECOLI and GLTD_ECOLI

21. R8769B3B2, EC 2.6.1.16
   D-fructose 6-phosphate + L-glutamine -> D-glucosamine 6-phosphate + L-glutamate  (cytoplasm)
   Genes: GLMS_ECOLI

22. RC63EFB16, EC 2.4.2.14
   H2O + L-glutamine + 5-phospho-alpha-D-ribose 1-diphosphate -> diphosphate + L-glutamate + 5-phospho-beta-D-ribosylaminium(1-)  (cytoplasm)
   Genes: PUR1_ECOLI

Subsystem: kegg:Alanine, aspartate and glutamate metabolism